One subsystem of AGORA2 Haemophilus influenzae RdAW, a genome-scale metabolic model of Haemophilus influenzae RdAW, version 2.01: 6 reactions and 2 genes.
Reactions are grouped by the subsystem they have in other AGORA2 strains.

- 4 H2O + O2 + 4 Sulfur -> 2 Hydrogen sulfide + 4 H+ + 2 Sulfite in the cytoplasm. sulfur:oxygen oxidoreductase (hydrogen-sulfide- and sulfite-forming), no gene assigned.
- Hydrogen sulfide + 2 O2 -> 2 H+ + sulfate in the cytoplasm. Hydrogen sulfide oxidation, no gene assigned.
- AMP + FAD + 2 H+ + Sulfite -> 5-adenylyl sulfate(2-) + FADH2 in the cytoplasm. AMP,sulfite:(FAD) oxidoreductase, irreversible, no gene assigned.
- 5 H+ + 3 NADPH + Sulfite -> 3 H2O + Hydrogen sulfide + 3 NADP+ in the cytoplasm. sulfite reductase (NADPH2) (EC 1.8.1.2), no gene assigned.
- hydrogen cyanide + thiosulfate(2-) <-> H+ + Sulfite + thiocyanate in the cytoplasm. Thiosulfate Sulfurtransferase (EC 2.8.1.1), encoded by HICG_RS00350.
- H+ + NADPH + Oxidized thioredoxin -> NADP+ + Reduced thioredoxin in the cytoplasm. Thioredoxin Reductase (NADPH) (EC 1.6.4.5, 1.8.1.9), encoded by HICG_RS06500.

Genes: HICG_RS00350, HICG_RS06500

Subsystem: Sulfur metabolism